Cardiolipin Biosynthesis CL(i-12:0/14:0/14:0/20:0) (SMP0230895)

Organism: Homo sapiens
Category: Metabolite Pathway / Metabolic

Summary
Cardiolipin (CL) is an important component of the inner mitochondrial membrane where it constitutes about 20% of the total lipid composition. It is essential for the optimal function of numerous enzymes that are involved in mitochondrial energy metabolism (Wikipedia). Cardiolipin biosynthesis occurs mainly in the mitochondria, but there also exists an alternative synthesis route for CDP-diacylglycerol that takes place in the endoplasmic reticulum. This second route may supplement this pathway. All membrane-localized enzymes are coloured dark green in the image. First, dihydroxyacetone phosphate (or glycerone phosphate) from glycolysis is used by the cytosolic enzyme glycerol-3-phosphate dehydrogenase [NAD(+)] to synthesize sn-glycerol 3-phosphate. Second, the mitochondrial outer membrane enzyme glycerol-3-phosphate acyltransferase esterifies an acyl-group to the sn-1 position of sn-glycerol 3-phosphate to form 1-acyl-sn-glycerol 3-phosphate (lysophosphatidic acid or LPA). Third, the enzyme 1-acyl-sn-glycerol-3-phosphate acyltransferase converts LPA into phosphatidic acid (PA or 1,2-diacyl-sn-glycerol 3-phosphate) by esterifying an acyl-group to the sn-2 position of the glycerol backbone. PA is then transferred to the inner mitochondrial membrane to continue cardiolipin synthesis. Fourth, magnesium-dependent phosphatidate cytidylyltransferase catalyzes the conversion of PA into CDP-diacylglycerol. Fifth, CDP-diacylglycerol--glycerol-3-phosphate 3-phosphatidyltransferase synthesizes phosphatidylglycerophosphate (PGP). Sixth, phosphatidylglycerophosphatase and protein-tyrosine phosphatase dephosphorylates PGP to form phosphatidylglycerol (PG). Last, cardiolipin synthase catalyzes the synthesis of cardiolipin by transferring a phosphatidyl group from a second CDP-diacylglycerol to PG. It requires a divalent metal cation cofactor.

Proteins
Glycerol-3-phosphate dehydrogenase [NAD(+)], cytoplasmic (GPD1, P21695); 1-Acyl-sn-glycerol-3-phosphate acyltransferase epsilon (AGPAT5, Q9NUQ2); Phosphatidate cytidylyltransferase 2 (CDS2, O95674); CDP-diacylglycerol--glycerol-3-phosphate 3-phosphatidyltransferase, mitochondrial (PGS1, Q32NB8); Phosphatidylglycerophosphatase and protein-tyrosine phosphatase 1 (PTPMT1, Q8WUK0); Cardiolipin synthase (CRLS1, Q9UJA2); Glycerol-3-phosphate acyltransferase

Genes in the diagram
GPAM

Metabolites
CDP-DG(14:0/20:0); Coenzyme A; Cytidine monophosphate; Cytidine triphosphate; Dihydroxyacetone phosphate; Glycerol 3-phosphate; Hydrogen Ion; Isododecanoyl-CoA; LysoPA(i-12:0/0:0); NAD; NADH; PG(16:0/16:0); Phosphate; Pyrophosphate; Tetradecanoyl-CoA ; Water

Reactions among these elements
1. Dihydroxyacetone phosphate + NADH => Glycerol 3-phosphate + NAD; catalysed by Glycerol-3-phosphate dehydrogenase [NAD(+)], cytoplasmic (GPD1)
2. Isododecanoyl-CoA + Glycerol 3-phosphate => Coenzyme A + LysoPA(i-12:0/0:0); catalysed by Glycerol-3-phosphate acyltransferase (GPAM)

References
PMID 16678169, PMID 21173190, PMID 22409430, PMID 16460752, PMID 24549054, PMID 7772607, PMID 14702039, PMID 17974005